Sphingolipid metabolism in Bifidobacterium animalis subsp lactis B420
Subsystem of AGORA2 Bifidobacterium animalis subsp lactis B420, a genome-scale metabolic model of Bifidobacterium animalis subsp lactis B420, version 2.01. It holds 5 reactions and 14 genes.

reaction | equation | compartment | EC | gene rule | PMID
N-Acetyl-D-galactosaminyl-(N-acetylneuraminyl)-D-galactosyl-D-glucosylceramide Hydrolase | N-Acetyl-D-galactosaminyl-1,4-beta-N-acetylneuraminyl-2,3-alpha-D- galactosyl-1,4-beta-D-glucosylceramide + Water <-> N-acetylneuraminate + GA2 | cytosol | - | WP_004218448.1 or W7Y_RS00755 or W7Y_RS00230 | -
(N-Acetylneuraminyl)-D-galactosyl-D-glucosylceramide hydrolase | beta-D-Galactosyl-1,4-beta-D-glucosylceramide + N-acetylneuraminate <-> alpha-N-acetylneuraminosyl-(2->3)-beta-D-galactosyl-(1->4)-beta-D-glucosylceramide(1-) + Water | cytosol | - | WP_004218448.1 or W7Y_RS00230 or W7Y_RS00755 | -
beta-D-Galactosyl-1,4-beta-D-glucosylceramide galactohydrolase | beta-D-Galactosyl-1,4-beta-D-glucosylceramide + Water <-> D-Galactose + D-glucosyl-N-acylsphingosine | cytosol | - | WP_004219316.1 or WP_004268776.1 or WP_004268361.1 or W7Y_RS00260 or WP_004268767.1 or WP_004268781.1 or W7Y_RS07515 or W7Y_RS07500 or W7Y_RS02380 or W7Y_RS02415 or W7Y_RS01340 | -
beta-D-Galactosyl-1,4-beta-D-glucosylceramide galactohydrolase | beta-D-Galactosyl-1,4-beta-D-glucosylceramide + Water <-> beta D-Galactose + D-glucosyl-N-acylsphingosine | cytosol | - | W7Y_RS01340 or W7Y_RS02415 or W7Y_RS02380 or W7Y_RS07500 or W7Y_RS07515 or WP_004268767.1 or WP_004268781.1 or W7Y_RS00260 or WP_004268361.1 or WP_004268776.1 or WP_004219316.1 | -
Sialidase, Cytosol (Neu2) | N-acetylneuraminosyl-D-galactosyl-N-acetyl-D-galactosaminyl-(N-acetylneuraminosyl)-D-galactosyl-D-glucosylceramide dianion + Water -> N-acetylneuraminate + ganglioside GM1 | cytosol | - | WP_004218448.1 or W7Y_RS00230 or W7Y_RS00755 | -